One subsystem of Recon3D (esig626/Metabolic_Networks), a genome-scale metabolic model of Homo sapiens: 8 reactions and 18 genes.

1. HMR_5285, EC 3.1.1.13
   142 H2O + 142 ATP + Star => 142 Orthophosphate + 21 L-Alanine + 22 L-Glutamate + 21 Glycine + 12 L-Proline + 10 L-Isoleucine + 142 ADP + 12 L-Threonine + 20 L-Arginine + 11 L-Asparagine + 10 L-Aspartate + 5 L-Cysteine + 17 L-Glutamine + 6 L-Histidine + 31 L-Leucine + 19 L-Lysine + 12 L-Methionine + 6 L-Phenylalanine + 20 L-Serine + 5 L-Tryptophan + 4 L-Tyrosine + 21 L-Valine  (lysosome)
   Genes: CTSA or CTSG or LGMN or CTSZ or CTSH or CTSC or CTSD or NAPSA or CTSL or CTSV or CTSK or CTSS or CTSB or TPP1 or CTSW or CTSF or CTSE or CTSO

2. HMR_5286, EC 3.1.1.13
   96 H2O + 96 ATP + Gm2A => 96 Orthophosphate + 10 L-Alanine + 11 L-Glutamate + 13 Glycine + 19 L-Proline + 12 L-Isoleucine + 96 ADP + 10 L-Threonine + 4 L-Arginine + 3 L-Asparagine + 9 L-Aspartate + 8 L-Cysteine + 4 L-Glutamine + 3 L-Histidine + 28 L-Leucine + 11 L-Lysine + 4 L-Methionine + 5 L-Phenylalanine + 20 L-Serine + 3 L-Tryptophan + 4 L-Tyrosine + 12 L-Valine  (lysosome)
   Genes: CTSA or CTSG or LGMN or CTSZ or CTSH or CTSC or CTSD or NAPSA or CTSL or CTSV or CTSK or CTSS or CTSB or TPP1 or CTSW or CTSF or CTSE or CTSO

3. HMR_5287, EC 3.1.1.13
   162 H2O + 162 ATP + Apocytochrome-C => 162 Orthophosphate + 38 L-Alanine + 15 L-Glutamate + 28 Glycine + 26 L-Proline + 6 L-Isoleucine + 162 ADP + 10 L-Threonine + 23 L-Arginine + 5 L-Asparagine + 14 L-Aspartate + 6 L-Cysteine + 7 L-Glutamine + 10 L-Histidine + 37 L-Leucine + 14 L-Lysine + 14 L-Methionine + 10 L-Phenylalanine + 25 L-Serine + 3 L-Tryptophan + 14 L-Tyrosine + 20 L-Valine  (lysosome)
   Genes: CTSA or CTSG or LGMN or CTSZ or CTSH or CTSC or CTSD or NAPSA or CTSL or CTSV or CTSK or CTSS or CTSB or TPP1 or CTSW or CTSF or CTSE or CTSO

4. HMR_5289, EC 3.1.1.13
   234 H2O + 234 ATP + PPARA (EnsG00000186951) => 234 Orthophosphate + 31 L-Alanine + 34 L-Glutamate + 28 Glycine + 20 L-Proline + 29 L-Isoleucine + 234 ADP + 18 L-Threonine + 19 L-Arginine + 19 L-Asparagine + 27 L-Aspartate + 19 L-Cysteine + 16 L-Glutamine + 13 L-Histidine + 47 L-Leucine + 33 L-Lysine + 15 L-Methionine + 22 L-Phenylalanine + 37 L-Serine + 14 L-Tyrosine + 27 L-Valine  (lysosome)
   Genes: CTSA or CTSG or LGMN or CTSZ or CTSH or CTSC or CTSD or NAPSA or CTSL or CTSV or CTSK or CTSS or CTSB or TPP1 or CTSW or CTSF or CTSE or CTSO

5. HMR_5290, EC 3.1.1.13
   2281 H2O + 2281 ATP + ApoB48 => 2281 Orthophosphate + 276 L-Alanine + 297 L-Glutamate + 207 Glycine + 171 L-Proline + 287 L-Isoleucine + 2281 ADP + 299 L-Threonine + 150 L-Arginine + 245 L-Asparagine + 234 L-Aspartate + 24 L-Cysteine + 231 L-Glutamine + 114 L-Histidine + 536 L-Leucine + 356 L-Lysine + 79 L-Methionine + 224 L-Phenylalanine + 393 L-Serine + 37 L-Tryptophan + 153 L-Tyrosine + 250 L-Valine  (lysosome)
   Genes: CTSA or CTSG or LGMN or CTSZ or CTSH or CTSC or CTSD or NAPSA or CTSL or CTSV or CTSK or CTSS or CTSB or TPP1 or CTSW or CTSF or CTSE or CTSO

6. HMR_5291, EC 3.1.1.13
   237 H2O + 237 ATP + LPL => 237 Orthophosphate + 34 L-Alanine + 31 L-Glutamate + 32 Glycine + 20 L-Proline + 25 L-Isoleucine + 237 ADP + 25 L-Threonine + 22 L-Arginine + 20 L-Asparagine + 22 L-Aspartate + 10 L-Cysteine + 13 L-Glutamine + 16 L-Histidine + 38 L-Leucine + 35 L-Lysine + 7 L-Methionine + 21 L-Phenylalanine + 43 L-Serine + 9 L-Tryptophan + 17 L-Tyrosine + 35 L-Valine  (lysosome)

7. HMR_9817
   52 H2O + 52 ATP + Reduced Thioredoxin => 52 ADP + 52 Orthophosphate + 10 L-Glutamate + 7 L-Aspartate + 8 L-Alanine + 3 L-Asparagine + 5 L-Cysteine + 5 L-Glutamine + 5 Glycine + 7 L-Serine + 4 L-Threonine + 12 L-Lysine + 3 L-Methionine + L-Histidine + L-Tyrosine + 4 L-Isoleucine + 6 L-Leucine + L-Tryptophan + 9 L-Phenylalanine + 3 L-Proline + 11 L-Valine  (cytosol)

8. HMR_9818, EC 1.14.14.1
   83 H2O + 83 ATP + Reduced Thioredoxin => 83 ADP + 83 Orthophosphate + 6 L-Glutamate + 12 L-Aspartate + 11 L-Alanine + 4 L-Asparagine + 3 L-Cysteine + 10 L-Glutamine + 10 Glycine + 8 L-Serine + 12 L-Threonine + 11 L-Lysine + 9 L-Arginine + 4 L-Methionine + 3 L-Histidine + 2 L-Tyrosine + 9 L-Isoleucine + 15 L-Leucine + 2 L-Tryptophan + 6 L-Phenylalanine + 12 L-Proline + 17 L-Valine  (cytosol)

Subsystem: Protein degradation